Model Exported from COBRA Toolbox (arendma/COMMIT): Linoleic acid metabolism
Organism: Chlamydomonas reinhardtii
4 reactions and 2 genes.

reaction | equation | compartment | EC | gene rule | PMID
linoleate 13-lipoxygenase | linoleic acid (all cis C18:2) n-6 + O2 → (9Z,11E)-(13S)-13-Hydroperoxyoctadeca-9,11-dienoic acid | cytosol | 1.13.11.12, 1.13.11.33 | Cre12.g512300.t1.2 | -
13-HPODE dehydratase | (9Z,11E)-(13S)-13-Hydroperoxyoctadeca-9,11-dienoic acid + 2 H+ → (9Z,11E)-(13S)-13-Hydroxyoctadeca-9,11-dienoic acid + H2O | cytosol | - | - | -
13-HODE:NAD oxidoreductase | (9Z,11E)-(13S)-13-Hydroxyoctadeca-9,11-dienoic acid + NAD+ → (9Z,11E)-13-Oxooctadeca-9,11-dienoic acid + H+ + NADH | cytosol | 1.1.1.- | - | -
linoleoyl-CoA delta6-desaturase | H+ + linoleic acid (all cis C18:2) n-6 + NADH + O2 → 2 H2O + gamma-linolenic acid + NAD+ | cytosol | - | Cre01.g037700.t1.2 | -

Genes: Cre12.g512300.t1.2, Cre01.g037700.t1.2